One subsystem of AGORA2 Streptococcus agalactiae GD201008 001, a genome-scale metabolic model of Streptococcus agalactiae GD201008 001, version 2.01: 13 reactions and 5 genes.

reaction | equation | compartment | EC | gene rule | PMID
ATP phosphoribosyltransferase | ATP + 5-Phospho-alpha-D-ribose 1-diphosphate -> Diphosphate + 1-(5-Phosphoribosyl)-ATP | cytosol | 2.4.2.17 | - | -
phosphoribosyl-ATP pyrophosphatase | H2O + 1-(5-Phosphoribosyl)-ATP -> H+ + Diphosphate + 1-(5-Phosphoribosyl)-AMP | cytosol | 3.6.1.31 | - | -
phosphoribosyl-AMP cyclohydrolase | H2O + 1-(5-Phosphoribosyl)-AMP -> 1-(5-Phosphoribosyl)-5-[(5-phosphoribosylamino)methylideneamino]imidazole-4-carboxamide | cytosol | 3.5.4.19 | - | -
1-(5-phosphoribosyl)-5-[(5-phosphoribosylamino)methylideneamino)imidazole-4-carboxamide isomerase | 1-(5-Phosphoribosyl)-5-[(5-phosphoribosylamino)methylideneamino]imidazole-4-carboxamide <-> 5-[(5-phospho-1-deoxyribulos-1-ylamino)methylideneamino]-1-(5-phosphoribosyl)imidazole-4-carboxamide | cytosol | 5.3.1.16 | - | -
Imidazole-glycerol-3-phosphate synthase | L-glutamine + 5-[(5-phospho-1-deoxyribulos-1-ylamino)methylideneamino]-1-(5-phosphoribosyl)imidazole-4-carboxamide -> 5-Amino-1-(5-Phospho-D-ribosyl)imidazole-4-carboxamide + D-erythro-1-(Imidazol-4-yl)glycerol 3-phosphate + L-glutamate + H+ | cytosol | 2.4.2.- | - | -
imidazoleglycerol-phosphate dehydratase | D-erythro-1-(Imidazol-4-yl)glycerol 3-phosphate -> H2O + 3-(Imidazol-4-yl)-2-oxopropyl phosphate | cytosol | 4.2.1.19 | - | -
Histidinol-phosphate aminotransferase (EC 2.6.1.9) | 2-Oxoglutarate + L-Histidinol phosphate <-> L-glutamate + 3-(Imidazol-4-yl)-2-oxopropyl phosphate | cytosol | 2.6.1.9 | - | -
formimidoylglutamase | N-Formimidoyl-L-glutamate + H2O + H+ -> Formamide + L-glutamate | cytosol | 3.5.3.8 | A964_RS00310 | -
histidinol-phosphatase | H2O + L-Histidinol phosphate -> L-Histidinol + phosphate | cytosol | 3.1.3.15 | - | -
histidinol dehydrogenase | H2O + L-Histidinol + 2 NAD+ -> 3 H+ + L-histidine + 2 NADH | cytosol | 1.1.1.23 | - | -
Histidine Decarboxylase | H+ + L-histidine -> CO2 + Histamine | cytosol | 4.1.1.22, 4.1.1.28 | A964_RS04095 or WP_000019270.1 | -
Imidazole Acetaldeyde Dehydrogenase | H2O + imidazole-4-acetaldehyde + NAD+ -> 2 H+ + imidazol-4-ylacetate + NADH | cytosol | 1.2.1.3 | WP_000323650.1 | -
N-Formyl-L-aspartate amidohydrolase | H2O + N-Formyl-L-aspartate <-> L-aspartate + Formate | cytosol | - | A964_RS08125 | -

Genes: A964_RS00310, A964_RS04095, WP_000019270.1, WP_000323650.1, A964_RS08125

Subsystem: Histidine metabolism